Pentose and glucuronate interconversions - Lachnospiraceae bacterium JLR.KK008
KEGG pathway lbp00040
Organism: Lachnospiraceae bacterium JLR.KK008 (Prokaryotes > Bacteria > Clostridia > unclassified Lachnospiraceae)
The steps and any description are KEGG's general ones. This genome's genes are matched to them by orthology.
Only part of this genome's gene assignments is listed here.
Class: Metabolism > Carbohydrate metabolism

Reactions
- D-Xylulose <=> D-Xylulose 5-phosphate. ATP + D-Xylulose <=> ADP + D-Xylulose 5-phosphate (R01639, EC 2.7.1.17). Catalysed by xylulokinase: xylB (V1224_00510), xylB (V1224_15670).
